A KEGG organism pathway
Organism: Yersinia pseudotuberculosis 1 (Prokaryotes > Bacteria > Enterobacteria > Yersinia) (part 5 of 9)
Projected from a reference pathway through KEGG orthologs, so not all of it need apply to this organism.

## Reaction sequence 66
Step 1: Phosphatidate <=> CDP-diacylglycerol. CTP + Phosphatidate <=> Diphosphate + CDP-diacylglycerol (R01799, EC 2.7.7.41). Catalysed by phosphatidate cytidylyltransferase: cdsA (BZ23_2590), BZ23_568.
Step 2: CDP-diacylglycerol <=> Phosphatidylserine. CDP-diacylglycerol + L-Serine <=> CMP + Phosphatidylserine (R01800, EC 2.7.8.8). Catalysed by CDP-diacylglycerol---serine O-phosphatidyltransferase: pssA (BZ23_373).
Step 3: Phosphatidylserine <=> Phosphatidylethanolamine. Phosphatidylserine <=> Phosphatidylethanolamine + CO2 (R02055, EC 4.1.1.65). Catalysed by phosphatidylserine decarboxylase: psd (BZ23_4056).

## Reaction sequence 67
Step 1: Carbamoyl phosphate + L-Ornithine <=> L-Citrulline. Carbamoyl phosphate + L-Ornithine <=> Orthophosphate + L-Citrulline (R01398, EC 2.1.3.3). Catalysed by ornithine carbamoyltransferase: argF (BZ23_4).
Step 2: L-Citrulline + L-Aspartate <=> N-(L-Arginino)succinate. ATP + L-Citrulline + L-Aspartate <=> AMP + Diphosphate + N-(L-Arginino)succinate (R01954, EC 6.3.4.5). Catalysed by argininosuccinate synthase: argG (BZ23_1198).
Step 3: N-(L-Arginino)succinate <=> L-Arginine + Fumarate. N-(L-Arginino)succinate <=> Fumarate + L-Arginine (R01086, EC 4.3.2.1). Catalysed by argininosuccinate lyase: argH (BZ23_3730).

## Reaction sequence 68
Step 1: L-Serine <=> O-Acetyl-L-serine. L-Serine + Acetyl-CoA <=> O-Acetyl-L-serine + CoA (R00586, EC 2.3.1.30). Catalysed by serine O-acetyltransferase: cysE (BZ23_3681).
Step 2: O-Acetyl-L-serine + Hydrogen sulfide <=> L-Cysteine. O-Acetyl-L-serine + Hydrogen sulfide <=> L-Cysteine + Acetate (R00897, EC 2.5.1.47). Catalysed by cysteine synthase: cysK (BZ23_2303), BZ23_489.

## Reaction sequence 69
Step 1: L-Glutamate <=> gamma-L-Glutamyl-L-cysteine. ATP + L-Glutamate + L-Cysteine <=> ADP + Orthophosphate + gamma-L-Glutamyl-L-cysteine (R00894, EC 6.3.2.2). Catalysed by glutamate---cysteine ligase: gshA (BZ23_311).
Step 2: gamma-L-Glutamyl-L-cysteine <=> Glutathione. ATP + gamma-L-Glutamyl-L-cysteine + Glycine <=> ADP + Orthophosphate + Glutathione (R00497, EC 6.3.2.3). Catalysed by glutathione synthase: gshB (BZ23_2772).

## Reaction sequence 70
Step 1: Acetyl-CoA <=> Acetyl phosphate. Acetyl-CoA + Orthophosphate <=> CoA + Acetyl phosphate (R00230, EC 2.3.1.8). Catalysed by phosphate acetyltransferase: pta (BZ23_2177).
Step 2: Acetyl phosphate <=> Acetate. ATP + Acetate <=> ADP + Acetyl phosphate (R00315, EC 2.7.2.1). Catalysed by acetate kinase: ackA (BZ23_2176).

## Reaction sequence 71
Step 1: Starch <=> D-Glucose 1-phosphate. Starch + Orthophosphate <=> Amylose + D-Glucose 1-phosphate (R02111, EC 2.4.1.1). Catalysed by glycogen phosphorylase: glgP (BZ23_3396), glgP (BZ23_3408); 4-alpha-glucanotransferase: malQ (BZ23_3395); glycogen debranching enzyme: glgX (BZ23_3411).
Step 2: D-Glucose 1-phosphate <=> D-Glucose 6-phosphate (R08639, EC 5.4.2.2). Catalysed by phosphoglucomutase: pgm (BZ23_2508).

## Reaction sequence 72
Step 1: L-Proline <=> (S)-1-Pyrroline-5-carboxylate. L-Proline + Quinone <=> (S)-1-Pyrroline-5-carboxylate + Hydroquinone (R01253, EC 1.5.5.2). Catalysed by RHH-type transcriptional regulator, proline utilization regulon repressor / proline dehydrogenase / delta 1-pyrroline-5-carboxylate dehydrogenase: BZ23_1357.
Step 2: (S)-1-Pyrroline-5-carboxylate <=> L-Glutamate 5-semialdehyde. L-Glutamate 5-semialdehyde <=> (S)-1-Pyrroline-5-carboxylate + H2O (R03314). Non-enzymatic.
Step 3: L-Glutamate 5-semialdehyde <=> L-Glutamate. L-Glutamate 5-semialdehyde + NADP+ + H2O <=> L-Glutamate + NADPH + H+ (R13148, EC 1.2.1.88). Catalysed by RHH-type transcriptional regulator, proline utilization regulon repressor / proline dehydrogenase / delta 1-pyrroline-5-carboxylate dehydrogenase: BZ23_1357.

## Reaction sequence 73
Step 1: UDP-N-acetyl-alpha-D-glucosamine <=> UDP-N-acetyl-D-mannosamine (R00420, EC 5.1.3.14). Catalysed by UDP-N-acetylglucosamine 2-epimerase (non-hydrolysing): BZ23_3793.
Step 2: UDP-N-acetyl-D-mannosamine <=> UDP-N-acetyl-D-mannosaminouronate. UDP-N-acetyl-D-mannosamine + 2 NAD+ + H2O <=> UDP-N-acetyl-D-mannosaminouronate + 2 NADH + 2 H+ (R03317, EC 1.1.1.336). Catalysed by UDP-N-acetyl-D-mannosaminuronic acid dehydrogenase: BZ23_3794.

## Reaction sequence 74 (genes listed for only part of it)
Step 1: CO2 + D-Ribulose 1,5-bisphosphate <=> 3-Phospho-D-glycerate. Reaction R00024. No gene is listed for this step.
Step 2: 3-Phospho-D-glycerate <=> 3-Phospho-D-glyceroyl phosphate. Reaction R01512 (BZ23_2760), as in step 7 of reaction sequence 12.
Step 3: 3-Phospho-D-glyceroyl phosphate <=> D-Glyceraldehyde 3-phosphate. Reaction R01061 (gap), as in step 6 of reaction sequence 12.
Step 4: D-Glyceraldehyde 3-phosphate <=> Glycerone phosphate. Reaction R01015 (tpiA), as in step 5 of reaction sequence 12.
Step 5: D-Glyceraldehyde 3-phosphate + Glycerone phosphate <=> D-Fructose 1,6-bisphosphate. Reaction R01068 (fbaA, BZ23_3429), as in step 4 of reaction sequence 12.
Step 6: D-Fructose 1,6-bisphosphate <=> D-Fructose 6-phosphate. Reaction R00762 (glpX, BZ23_4100), as in step 8 of reaction sequence 20.
Step 7: D-Fructose 6-phosphate + D-Glyceraldehyde 3-phosphate <=> D-Erythrose 4-phosphate + D-Xylulose 5-phosphate. Reaction R01067 (tkt, BZ23_291, BZ23_292), as in step 8 of reaction sequence 5.
Step 8: D-Erythrose 4-phosphate + Glycerone phosphate <=> Sedoheptulose 1,7-bisphosphate. Sedoheptulose 1,7-bisphosphate <=> Glycerone phosphate + D-Erythrose 4-phosphate (R01829, EC 4.1.2.13). Catalysed by fructose-bisphosphate aldolase, class II: fbaA, BZ23_3429.
Step 9: From the product of step 7: D-Erythrose 4-phosphate + D-Fructose 6-phosphate <=> Sedoheptulose 7-phosphate + D-Glyceraldehyde 3-phosphate. Reaction R08575 (tal), as in step 7 of reaction sequence 5.
Step 10: From the product of step 8: Sedoheptulose 1,7-bisphosphate <=> Sedoheptulose 7-phosphate. Reaction R01845. No gene is listed for this step.
Step 11: Sedoheptulose 7-phosphate + D-Glyceraldehyde 3-phosphate <=> D-Ribose 5-phosphate + D-Xylulose 5-phosphate. Reaction R01641 (tkt, BZ23_291, BZ23_292), as in step 6 of reaction sequence 5.
Step 12: D-Ribose 5-phosphate <=> D-Ribulose 5-phosphate. Reaction R01056 (rpiA, rpiB), as in step 5 of reaction sequence 5.
Step 13: From the product of step 11: D-Xylulose 5-phosphate <=> D-Ribulose 5-phosphate. Reaction R01529 (rpe), as in step 4 of reaction sequence 5.
Step 14: D-Ribulose 5-phosphate <=> D-Ribulose 1,5-bisphosphate. ATP + D-Ribulose 5-phosphate <=> ADP + D-Ribulose 1,5-bisphosphate (R01523, EC 2.7.1.19). Catalysed by phosphoribulokinase: BZ23_3345.

## Reaction sequence 75 (genes listed for only part of it)
Step 1: Acetyl-CoA <=> Pyruvate. Reaction R01196 (nifJ), as in the alternative to steps 1-3 of reaction sequence 54. Alternatively: Reaction R10866 (nifJ), as in the alternative to steps 1-3 of reaction sequence 54.
Step 2: Pyruvate <=> Phosphoenolpyruvate. ATP + Pyruvate + H2O <=> AMP + Phosphoenolpyruvate + Orthophosphate (R00199, EC 2.7.9.2). Catalysed by pyruvate, water dikinase: ppsA (BZ23_1892).
Step 3: Phosphoenolpyruvate <=> Oxaloacetate. Orthophosphate + Oxaloacetate <=> H2O + Phosphoenolpyruvate + CO2 (R00345, EC 4.1.1.31). Catalysed by phosphoenolpyruvate carboxylase: BZ23_3726.
Step 4: Oxaloacetate <=> (S)-Malate. Reaction R00342 (mdh), as in step 10 of reaction sequence 6.
Step 5: (S)-Malate <=> Fumarate. Reaction R01082 (fumA, fumC), as in step 9 of reaction sequence 6.
Step 6: Fumarate <=> Succinate. Reaction R02164 (sdhA, sdhB, sdhC, sdhD, frdA, frdB, frdC, frdD), as in step 8 of reaction sequence 6.
Step 7: Succinate <=> Succinyl-CoA. Reaction R00405 (sucD, sucC), as in step 7 of reaction sequence 6.
Step 8: Succinyl-CoA <=> 2-Oxoglutarate. Reaction R01197. No gene is listed for this step.
Step 9: 2-Oxoglutarate <=> Isocitrate. Reaction R00267 (icd), as in step 3 of reaction sequence 6.
Step 10: Isocitrate <=> cis-Aconitate. Reaction R01900 (acnA, acnB), as in step 2 of reaction sequence 6.
Step 11: cis-Aconitate <=> Citrate. Reaction R01325 (acnA, acnB), as in step 2 of reaction sequence 6.
Step 12: Citrate <=> (3S)-Citryl-CoA. Reaction R01322. No gene is listed for this step.
Step 13: (3S)-Citryl-CoA <=> Oxaloacetate + Acetyl-CoA. Reaction R00354. No gene is listed for this step.

## Reaction sequence 76 (genes listed for only part of it)
Step 1: D-Glyceraldehyde 3-phosphate + Pyruvate <=> 1-Deoxy-D-xylulose 5-phosphate. Pyruvate + D-Glyceraldehyde 3-phosphate <=> 1-Deoxy-D-xylulose 5-phosphate + CO2 (R05636, EC 2.2.1.7). Catalysed by 1-deoxy-D-xylulose-5-phosphate synthase: dxs (BZ23_460).
Step 2: 1-Deoxy-D-xylulose 5-phosphate <=> 2-C-Methyl-D-erythritol 4-phosphate. 2-C-Methyl-D-erythritol 4-phosphate + NADP+ <=> 1-Deoxy-D-xylulose 5-phosphate + NADPH + H+ (R05688, EC 1.1.1.267). Catalysed by 1-deoxy-D-xylulose-5-phosphate reductoisomerase: dxr (BZ23_2593).
Step 3: 2-C-Methyl-D-erythritol 4-phosphate <=> 4-(Cytidine 5'-diphospho)-2-C-methyl-D-erythritol. 2-C-Methyl-D-erythritol 4-phosphate + CTP <=> 4-(Cytidine 5'-diphospho)-2-C-methyl-D-erythritol + Diphosphate (R05633, EC 2.7.7.60). Catalysed by 2-C-methyl-D-erythritol 4-phosphate cytidylyltransferase: ispD (BZ23_246).
Step 4: 4-(Cytidine 5'-diphospho)-2-C-methyl-D-erythritol <=> 2-Phospho-4-(cytidine 5'-diphospho)-2-C-methyl-D-erythritol. 4-(Cytidine 5'-diphospho)-2-C-methyl-D-erythritol + ATP <=> 2-Phospho-4-(cytidine 5'-diphospho)-2-C-methyl-D-erythritol + ADP (R05634, EC 2.7.1.148). Catalysed by 4-diphosphocytidyl-2-C-methyl-D-erythritol kinase: ispE (BZ23_1562).
Step 5: 2-Phospho-4-(cytidine 5'-diphospho)-2-C-methyl-D-erythritol <=> 2-C-Methyl-D-erythritol 2,4-cyclodiphosphate. 2-Phospho-4-(cytidine 5'-diphospho)-2-C-methyl-D-erythritol <=> 2-C-Methyl-D-erythritol 2,4-cyclodiphosphate + CMP (R05637, EC 4.6.1.12). Catalysed by 2-C-methyl-D-erythritol 2,4-cyclodiphosphate synthase: ispF (BZ23_247).
Step 6: 2-C-Methyl-D-erythritol 2,4-cyclodiphosphate <=> 1-Hydroxy-2-methyl-2-butenyl 4-diphosphate. 2-C-Methyl-D-erythritol 2,4-cyclodiphosphate + 2 Reduced ferredoxin <=> 1-Hydroxy-2-methyl-2-butenyl 4-diphosphate + H2O + 2 Oxidized ferredoxin (R08689, EC 1.17.7.1). Catalysed by (E)-4-hydroxy-3-methylbut-2-enyl-diphosphate synthase: ispG (BZ23_2427). Alternatively: 1-Hydroxy-2-methyl-2-butenyl 4-diphosphate + H2O + Oxidized flavodoxin <=> 2-C-Methyl-D-erythritol 2,4-cyclodiphosphate + Reduced flavodoxin (R10859, EC 1.17.7.3). Catalysed by (E)-4-hydroxy-3-methylbut-2-enyl-diphosphate synthase: ispG.
Step 7: 1-Hydroxy-2-methyl-2-butenyl 4-diphosphate <=> Isopentenyl diphosphate. 1-Hydroxy-2-methyl-2-butenyl 4-diphosphate + 2 Reduced ferredoxin + 2 H+ <=> Isopentenyl diphosphate + 2 Oxidized ferredoxin + H2O (R05884, EC 1.17.7.4). Catalysed by 4-hydroxy-3-methylbut-2-en-1-yl diphosphate reductase: ispH (BZ23_98).
Step 8: Isopentenyl diphosphate <=> Dimethylallyl diphosphate. Reaction R01123. No gene is listed for this step.

## Reaction sequence 77 (genes listed for only part of it)
Step 1: Malonyl-[acyl-carrier protein] <=> Malonyl-[acp] methyl ester. S-Adenosyl-L-methionine + Malonyl-[acyl-carrier protein] <=> S-Adenosyl-L-homocysteine + Malonyl-[acp] methyl ester (R09543, EC 2.1.1.197). Catalysed by malonyl-CoA O-methyltransferase: bioC (BZ23_777).
Step 2: Malonyl-[acp] methyl ester <=> 3-Ketoglutaryl-[acp] methyl ester. Malonyl-[acp] methyl ester + Malonyl-[acyl-carrier protein] <=> 3-Ketoglutaryl-[acp] methyl ester + CO2 + Acyl-carrier protein (R10115, EC 2.3.1.179, 2.3.1.41). Catalysed by 3-oxoacyl-[acyl-carrier-protein] synthase I: BZ23_1088, fabB; 3-oxoacyl-[acyl-carrier-protein] synthase II: fabF.
Step 3: 3-Ketoglutaryl-[acp] methyl ester <=> 3-Hydroxyglutaryl-[acp] methyl ester. 3-Ketoglutaryl-[acp] methyl ester + NADPH + H+ <=> 3-Hydroxyglutaryl-[acp] methyl ester + NADP+ (R10116, EC 1.1.1.100). Catalysed by 3-oxoacyl-[acyl-carrier protein] reductase: BZ23_1089, fabG.
Step 4: 3-Hydroxyglutaryl-[acp] methyl ester <=> Enoylglutaryl-[acp] methyl ester. 3-Hydroxyglutaryl-[acp] methyl ester <=> Enoylglutaryl-[acp] methyl ester + H2O (R10117, EC 4.2.1.59). Catalysed by 3-hydroxyacyl-[acyl-carrier-protein] dehydratase: BZ23_1087, fabZ.
Step 5: Enoylglutaryl-[acp] methyl ester <=> Glutaryl-[acp] methyl ester. Reaction R10118. No gene is listed for this step.
Step 6: Glutaryl-[acp] methyl ester <=> 3-Ketopimeloyl-[acp] methyl ester. Glutaryl-[acp] methyl ester + Malonyl-[acyl-carrier protein] <=> 3-Ketopimeloyl-[acp] methyl ester + CO2 + Acyl-carrier protein (R10119, EC 2.3.1.179, 2.3.1.41). Catalysed by 3-oxoacyl-[acyl-carrier-protein] synthase I: BZ23_1088, fabB; 3-oxoacyl-[acyl-carrier-protein] synthase II: fabF.
Step 7: 3-Ketopimeloyl-[acp] methyl ester <=> 3-Hydroxypimeloyl-[acp] methyl ester. 3-Ketopimeloyl-[acp] methyl ester + NADPH + H+ <=> 3-Hydroxypimeloyl-[acp] methyl ester + NADP+ (R10120, EC 1.1.1.100). Catalysed by 3-oxoacyl-[acyl-carrier protein] reductase: BZ23_1089, fabG.
Step 8: 3-Hydroxypimeloyl-[acp] methyl ester <=> Enoylpimeloyl-[acp] methyl ester. 3-Hydroxypimeloyl-[acp] methyl ester <=> Enoylpimeloyl-[acp] methyl ester + H2O (R10121, EC 4.2.1.59). Catalysed by 3-hydroxyacyl-[acyl-carrier-protein] dehydratase: BZ23_1087, fabZ.
Step 9: Enoylpimeloyl-[acp] methyl ester <=> Pimeloyl-[acyl-carrier protein] methyl ester. Reaction R10122. No gene is listed for this step.
Step 10: Pimeloyl-[acyl-carrier protein] methyl ester <=> Pimeloyl-[acyl-carrier protein]. Pimeloyl-[acyl-carrier protein] methyl ester + H2O <=> Pimeloyl-[acyl-carrier protein] + Methanol (R09725, EC 3.1.1.85). Catalysed by pimeloyl-[acyl-carrier protein] methyl ester esterase: bioH (BZ23_3392).

## Reaction sequence 78 (genes listed for only part of it)
Step 1: D-Glucose 1-phosphate <=> CDP-glucose. CTP + D-Glucose 1-phosphate <=> Diphosphate + CDP-glucose (R00956, EC 2.7.7.33). Catalysed by glucose-1-phosphate cytidylyltransferase: rfbF (BZ23_518).
Step 2: CDP-glucose <=> CDP-4-dehydro-6-deoxy-D-glucose. CDP-glucose <=> CDP-4-dehydro-6-deoxy-D-glucose + H2O (R02426, EC 4.2.1.45). Catalysed by CDP-glucose 4,6-dehydratase: rfbG (BZ23_519).
Step 3: CDP-4-dehydro-6-deoxy-D-glucose <=> CDP-4-dehydro-3,6-dideoxy-D-glucose. CDP-4-dehydro-3,6-dideoxy-D-glucose + NAD+ + H2O <=> CDP-4-dehydro-6-deoxy-D-glucose + NADH + H+ (R03391, EC 1.17.1.1). Catalysed by CDP-4-dehydro-6-deoxyglucose reductase, E3: ascD (BZ23_517); CDP-4-dehydro-6-deoxyglucose reductase, E1: ddhC (BZ23_520). Alternatively: CDP-4-dehydro-3,6-dideoxy-D-glucose + NADP+ + H2O <=> CDP-4-dehydro-6-deoxy-D-glucose + NADPH + H+ (R03392, EC 1.17.1.1). Catalysed by CDP-4-dehydro-6-deoxyglucose reductase, E3: ascD; CDP-4-dehydro-6-deoxyglucose reductase, E1: ddhC.
Step 4: CDP-4-dehydro-3,6-dideoxy-D-glucose <=> CDP-3,6-dideoxy-D-glucose. CDP-3,6-dideoxy-D-glucose + NADP+ <=> CDP-4-dehydro-3,6-dideoxy-D-glucose + NADPH + H+ (R04265, EC 1.1.1.342). Catalysed by CDP-paratose synthetase: BZ23_521.
Step 5: CDP-3,6-dideoxy-D-glucose <=> CDP-3,6-dideoxy-D-mannose. Reaction R04266. No gene is listed for this step.

## Reaction sequence 79 (genes listed for only part of it)
Step 1: Oxaloacetate + Propanoyl-CoA <=> 2-Methylcitrate. Reaction R00931. No gene is listed for this step.
Step 2: 2-Methylcitrate <=> 2-Methyl-trans-aconitate. Reaction R11263. No gene is listed for this step.
Step 3: 2-Methyl-trans-aconitate <=> (Z)-But-2-ene-1,2,3-tricarboxylate. Reaction R11264. No gene is listed for this step.
Step 4: (Z)-But-2-ene-1,2,3-tricarboxylate <=> (2S,3R)-3-Hydroxybutane-1,2,3-tricarboxylate. (2S,3R)-3-Hydroxybutane-1,2,3-tricarboxylate <=> (Z)-But-2-ene-1,2,3-tricarboxylate + H2O (R04425, EC 4.2.1.99). Catalysed by aconitate hydratase 2 / 2-methylisocitrate dehydratase: acnB; aconitate hydratase A / 2-methylisocitrate dehydratase: acnA.
Step 5: (2S,3R)-3-Hydroxybutane-1,2,3-tricarboxylate <=> Succinate. (2S,3R)-3-Hydroxybutane-1,2,3-tricarboxylate <=> Pyruvate + Succinate (R00409, EC 4.1.3.30). Catalysed by isocitrate/methylisocitrate lyase: aceA.
Step 6: Succinate <=> Fumarate. Reaction R02164 (sdhA, sdhB, sdhC, sdhD, frdA, frdB, frdC, frdD), as in step 8 of reaction sequence 6.
Step 7: Fumarate <=> (S)-Malate. Reaction R01082 (fumA, fumC), as in step 9 of reaction sequence 6.
Step 8: (S)-Malate <=> Oxaloacetate. Reaction R00342 (mdh), as in step 10 of reaction sequence 6.

## Reaction sequence 80 (genes listed for only part of it)
Step 1: AMP <=> IMP. Reaction R00181. No gene is listed for this step.
Step 2: IMP <=> Inosine. IMP + H2O <=> Inosine + Orthophosphate (R01126, EC 3.1.3.5, 3.1.3.-). Catalysed by 5'-nucleotidase: BZ23_650; 5'/3'-nucleotidase: surE (BZ23_249); 5'-nucleotidase / UDP-sugar diphosphatase: BZ23_539; GMP/IMP 5'-nucleotidase: BZ23_3380.
Step 3: From the substrate of step 1: AMP <=> Adenosine. AMP + H2O <=> Adenosine + Orthophosphate (R00183, EC 3.1.3.5). Catalysed by 5'-nucleotidase: BZ23_650; 5'/3'-nucleotidase: surE; 5'-nucleotidase / UDP-sugar diphosphatase: BZ23_539.
Step 4: Adenosine <=> Inosine. Adenosine + H2O <=> Inosine + Ammonia (R01560, EC 3.5.4.4). Catalysed by adenosine deaminase: add (BZ23_1746); purine-nucleoside/S-methyl-5'-thioadenosine phosphorylase / adenosine deaminase: BZ23_364.
Step 5: Inosine <=> Hypoxanthine. Inosine + Orthophosphate <=> Hypoxanthine + alpha-D-Ribose 1-phosphate (R01863, EC 2.4.2.1). Catalysed by purine-nucleoside phosphorylase: xapA (BZ23_795); purine-nucleoside phosphorylase: deoD (BZ23_59); purine-nucleoside/S-methyl-5'-thioadenosine phosphorylase / adenosine deaminase: BZ23_364; purine/pyrimidine-nucleoside phosphorylase: BZ23_433.
Step 6: Hypoxanthine <=> Xanthine. Reaction R01768 or R01769. No gene is listed for this step.
Step 7: Xanthine <=> Urate. Reaction R02103 or R02107. No gene is listed for this step.

## Reaction sequence 81 (genes listed for only part of it)
Step 1: L-Glutamate <=> 4-Aminobutanoate. Reaction R00261. No gene is listed for this step.
Step 2: 4-Aminobutanoate <=> Succinate semialdehyde. 4-Aminobutanoate + 2-Oxoglutarate <=> Succinate semialdehyde + L-Glutamate (R01648, EC 2.6.1.19). Catalysed by 4-aminobutyrate aminotransferase: gabT (BZ23_2397).
Step 3: Succinate semialdehyde <=> Succinate. Succinate semialdehyde + NAD+ + H2O <=> Succinate + NADH + H+ (R00713, EC 1.2.1.16). Catalysed by succinate-semialdehyde dehydrogenase / glutarate-semialdehyde dehydrogenase: BZ23_3142, gabD (BZ23_928). Alternatively: Succinate semialdehyde + NADP+ + H2O <=> Succinate + NADPH + H+ (R00714, EC 1.2.1.16, 1.2.1.79). Catalysed by succinate-semialdehyde dehydrogenase / glutarate-semialdehyde dehydrogenase: BZ23_3142, gabD.

## Reaction sequence 82 (genes listed for only part of it)
Step 1: Tetrahydrofolate <=> 5,10-Methylenetetrahydrofolate. 5,10-Methylenetetrahydrofolate + Glycine + H2O <=> Tetrahydrofolate + L-Serine (R00945, EC 2.1.2.1). Catalysed by glycine hydroxymethyltransferase: BZ23_2452.
Step 2: 5,10-Methylenetetrahydrofolate <=> 5,10-Methenyltetrahydrofolate. 5,10-Methylenetetrahydrofolate + NADP+ <=> 5,10-Methenyltetrahydrofolate + NADPH (R01220, EC 1.5.1.5). Catalysed by methylenetetrahydrofolate dehydrogenase (NADP+) / methenyltetrahydrofolate cyclohydrolase: folD (BZ23_560).
Step 3: 5,10-Methenyltetrahydrofolate <=> 10-Formyltetrahydrofolate. 5,10-Methenyltetrahydrofolate + H2O <=> 10-Formyltetrahydrofolate + H+ (R01655, EC 3.5.4.9). Catalysed by methylenetetrahydrofolate dehydrogenase (NADP+) / methenyltetrahydrofolate cyclohydrolase: folD.
Step 4: 10-Formyltetrahydrofolate <=> Tetrahydrofolate. Reaction R00943. No gene is listed for this step.

## Reaction sequence 83 (genes listed for only part of it)
Step 1: Pyruvate <=> (R)-2-Methylmalate. Reaction R07399. No gene is listed for this step.
Step 2: (R)-2-Methylmalate <=> 2-Methylmaleate. (R)-2-Methylmalate <=> 2-Methylmaleate + H2O (R03896, EC 4.2.1.35). Catalysed by 3-isopropylmalate/(R)-2-methylmalate dehydratase large subunit: leuC; 3-isopropylmalate/(R)-2-methylmalate dehydratase small subunit: leuD.
Step 3: 2-Methylmaleate <=> D-erythro-3-Methylmalate. 2-Methylmaleate + H2O <=> D-erythro-3-Methylmalate (R03898, EC 4.2.1.35). Catalysed by 3-isopropylmalate/(R)-2-methylmalate dehydratase large subunit: leuC; 3-isopropylmalate/(R)-2-methylmalate dehydratase small subunit: leuD.
Step 4: D-erythro-3-Methylmalate <=> 2-Oxobutanoate. 2-Oxobutanoate + CO2 + NADH + H+ <=> D-erythro-3-Methylmalate + NAD+ (R00994, EC 1.1.1.85). Catalysed by 3-isopropylmalate dehydrogenase: leuB.

## Reaction sequence 84 (genes listed for only part of it)
Step 1: Ascorbate <=> L-Ascorbate 6-phosphate. Protein N(pi)-phospho-L-histidine + Ascorbate <=> Protein histidine + L-Ascorbate 6-phosphate (R07671, EC 2.7.1.194). Catalysed by ascorbate PTS system EIIA or EIIAB component: ptsN1 (BZ23_2179); ascorbate PTS system EIIB component: BZ23_2180; ascorbate PTS system EIIC component: BZ23_2181.
Step 2: L-Ascorbate 6-phosphate <=> 3-Dehydro-L-gulonate 6-phosphate. Reaction R07677. No gene is listed for this step.
Step 3: 3-Dehydro-L-gulonate 6-phosphate <=> L-Xylulose 5-phosphate. Reaction R07125. No gene is listed for this step.
Step 4: L-Xylulose 5-phosphate <=> L-Ribulose 5-phosphate. L-Ribulose 5-phosphate <=> L-Xylulose 5-phosphate (R03244, EC 5.1.3.22). Catalysed by L-ribulose-5-phosphate 3-epimerase: BZ23_273.
Step 5: L-Ribulose 5-phosphate <=> D-Xylulose 5-phosphate (R05850, EC 5.1.3.4). Catalysed by L-ribulose-5-phosphate 4-epimerase: araD (BZ23_1717), araD (BZ23_279).

## Reaction sequence 85 (genes listed for only part of it)
Step 1: L-Methionine <=> S-Adenosyl-L-methionine. Reaction R00177 (metK), as in step 1 of reaction sequence 8.
Step 2: S-Adenosyl-L-methionine <=> S-Adenosyl-L-homocysteine. Reaction R10404. No gene is listed for this step.
Step 3: S-Adenosyl-L-homocysteine <=> S-Ribosyl-L-homocysteine. S-Adenosyl-L-homocysteine + H2O <=> S-Ribosyl-L-homocysteine + Adenine (R00194, EC 3.2.2.9). Catalysed by adenosylhomocysteine nucleosidase: mtnN.
Step 4: S-Ribosyl-L-homocysteine <=> L-Homocysteine. S-Ribosyl-L-homocysteine <=> (S)-4,5-Dihydroxypentane-2,3-dione + L-Homocysteine (R01291, EC 4.4.1.21). Catalysed by S-ribosylhomocysteine lyase: luxS (BZ23_312).
Step 5: L-Homocysteine <=> L-Cystathionine. Reaction R10305. No gene is listed for this step.
Step 6: L-Cystathionine <=> L-Cysteine. Reaction R01001. No gene is listed for this step.

## Reaction sequence 86 (genes listed for only part of it)
Step 1: 5-(2-Hydroxyethyl)-4-methylthiazole <=> 4-Methyl-5-(2-phosphooxyethyl)thiazole. Reaction R04448. No gene is listed for this step.
Step 2: New starting compound: 4-Amino-5-hydroxymethyl-2-methylpyrimidine <=> 4-Amino-2-methyl-5-(phosphooxymethyl)pyrimidine. ATP + 4-Amino-5-hydroxymethyl-2-methylpyrimidine <=> ADP + 4-Amino-2-methyl-5-(phosphooxymethyl)pyrimidine (R03471, EC 2.7.1.49). Catalysed by hydroxymethylpyrimidine/phosphomethylpyrimidine kinase: thiD.
Step 3: 4-Amino-2-methyl-5-(phosphooxymethyl)pyrimidine <=> 4-Amino-5-hydroxymethyl-2-methylpyrimidine diphosphate. Reaction R04509 (thiD), as in step 7 of reaction sequence 18.
Step 4: 4-Amino-5-hydroxymethyl-2-methylpyrimidine diphosphate + 4-Methyl-5-(2-phosphooxyethyl)thiazole <=> Thiamin monophosphate. 4-Amino-5-hydroxymethyl-2-methylpyrimidine diphosphate + 4-Methyl-5-(2-phosphooxyethyl)thiazole <=> Diphosphate + Thiamin monophosphate (R03223, EC 2.5.1.3). Catalysed by thiamine-phosphate pyrophosphorylase: thiE.

## Reaction sequence 87 (genes listed for only part of it)
Step 1: Dimethylallyl diphosphate + Isopentenyl diphosphate <=> Geranyl diphosphate. Dimethylallyl diphosphate + Isopentenyl diphosphate <=> Diphosphate + Geranyl diphosphate (R01658, EC 2.5.1.1). Catalysed by farnesyl diphosphate synthase: ispA (BZ23_461).
Step 2: Geranyl diphosphate + Isopentenyl diphosphate <=> trans,trans-Farnesyl diphosphate. Geranyl diphosphate + Isopentenyl diphosphate <=> Diphosphate + trans,trans-Farnesyl diphosphate (R02003, EC 2.5.1.10). Catalysed by farnesyl diphosphate synthase: ispA.
Step 3: trans,trans-Farnesyl diphosphate + Isopentenyl diphosphate <=> Geranylgeranyl diphosphate. Reaction R02061. No gene is listed for this step.

## Reaction sequence 88 (genes listed for only part of it)
Step 1: L-Histidine <=> D-Histidine. Reaction R12313. No gene is listed for this step.
Step 2: D-Histidine <=> (2S)-2-Amino-4-{[(1R)-1-carboxy-2-(1H-imidazol-4-yl)ethyl]amino}butanoate. S-Adenosyl-L-methionine + D-Histidine <=> (2S)-2-Amino-4-{[(1R)-1-carboxy-2-(1H-imidazol-4-yl)ethyl]amino}butanoate + 5'-Methylthioadenosine (R12341, EC 2.5.1.152). Catalysed by histidine 2-aminobutanoyltransferase: BZ23_982.
Step 3: (2S)-2-Amino-4-{[(1R)-1-carboxy-2-(1H-imidazol-4-yl)ethyl]amino}butanoate <=> Staphylopine. Staphylopine + NADP+ + H2O <=> (2S)-2-Amino-4-{[(1R)-1-carboxy-2-(1H-imidazol-4-yl)ethyl]amino}butanoate + Pyruvate + NADPH + H+ (R12237, EC 1.5.1.52). Catalysed by staphylopine/pseudopaline/yersinopine dehydrogenase: BZ23_983.

## Reaction sequence 89 (genes listed for only part of it)
Step 1: GMP <=> Guanosine. GMP + H2O <=> Guanosine + Orthophosphate (R01227, EC 3.1.3.5, 3.1.3.-). Catalysed by 5'-nucleotidase: BZ23_650; 5'/3'-nucleotidase: surE; 5'-nucleotidase / UDP-sugar diphosphatase: BZ23_539; GMP/IMP 5'-nucleotidase: BZ23_3380.
Step 2: Guanosine <=> Guanine. Guanosine + Orthophosphate <=> Guanine + alpha-D-Ribose 1-phosphate (R02147, EC 2.4.2.1). Catalysed by purine-nucleoside phosphorylase: xapA; purine-nucleoside phosphorylase: deoD; purine-nucleoside/S-methyl-5'-thioadenosine phosphorylase / adenosine deaminase: BZ23_364; purine/pyrimidine-nucleoside phosphorylase: BZ23_433.
Step 3: Guanine <=> Xanthine. Reaction R01676. No gene is listed for this step.
Step 4: Xanthine <=> Urate. Reaction R02103 or R02107. No gene is listed for this step.

## Reaction sequence 90 (genes listed for only part of it)
Step 1: D-Fructose 6-phosphate <=> D-Mannose 6-phosphate. D-Mannose 6-phosphate <=> D-Fructose 6-phosphate (R00772, EC 5.3.1.8). Catalysed by mannose-6-phosphate isomerase: manA (BZ23_1752).
Step 2: D-Mannose 6-phosphate <=> D-Mannose 1-phosphate (R01818, EC 5.4.2.8). Catalysed by phosphomannomutase: BZ23_2101.
Step 3: D-Mannose 1-phosphate <=> GDP-mannose. Reaction R00885. No gene is listed for this step.

## Reaction sequence 91 (genes listed for only part of it)
Step 1: GDP-mannose <=> GDP-4-dehydro-6-deoxy-D-mannose. Reaction R00888. No gene is listed for this step.
Step 2: GDP-4-dehydro-6-deoxy-D-mannose <=> GDP-6-deoxy-D-mannose. GDP-6-deoxy-D-mannose + NAD+ <=> GDP-4-dehydro-6-deoxy-D-mannose + NADH + H+ (R03397, EC 1.1.1.281). Catalysed by GDP-4-dehydro-6-deoxy-D-mannose reductase: BZ23_529. Alternatively: GDP-6-deoxy-D-mannose + NADP+ <=> GDP-4-dehydro-6-deoxy-D-mannose + NADPH + H+ (R03399, EC 1.1.1.281). Catalysed by GDP-4-dehydro-6-deoxy-D-mannose reductase: BZ23_529.

## Further reactions
  3-Oxopropanoate <=> 3-Hydroxypropanoate. 3-Hydroxypropanoate + NADP+ <=> 3-Oxopropanoate + NADPH + H+ (R09289, EC 1.1.1.-). Catalysed by 3-hydroxy acid dehydrogenase / malonic semialdehyde reductase: ydfG (BZ23_1763).
  3-Hydroxypropionyl-CoA <=> Propenoyl-CoA. 3-Hydroxypropionyl-CoA <=> Propenoyl-CoA + H2O (R03045, EC 4.2.1.17). Catalysed by 3-hydroxyacyl-CoA dehydrogenase / enoyl-CoA hydratase / 3-hydroxybutyryl-CoA epimerase: fadJ; 3-hydroxyacyl-CoA dehydrogenase / enoyl-CoA hydratase / 3-hydroxybutyryl-CoA epimerase / enoyl-CoA isomerase: fadB.
  Propenoyl-CoA <=> Propanoyl-CoA. Propanoyl-CoA + NADP+ <=> Propenoyl-CoA + NADPH + H+ (R00919, EC 1.3.1.-). Catalysed by acrylyl-CoA reductase (NADPH): BZ23_3166.
  (3S)-Citramalyl-CoA <=> Acetyl-CoA + Pyruvate (R00237, EC 4.1.3.25). Catalysed by (S)-citramalyl-CoA lyase: BZ23_1480.
  2-Hydroxymuconate <=> gamma-Oxalocrotonate (R03966, EC 5.3.2.6). Catalysed by 4-oxalocrotonate tautomerase: dmpI (BZ23_3457).
  Acetaldehyde <=> Acetyl-CoA. Acetaldehyde + CoA + NAD+ <=> Acetyl-CoA + NADH + H+ (R00228, EC 1.2.1.10). Catalysed by acetaldehyde dehydrogenase / alcohol dehydrogenase: adhE (BZ23_1668).
  2-Hydroxy-5-methyl-cis,cis-muconate <=> 2-Oxo-5-methyl-cis-muconate (R05389, EC 5.3.2.6). Catalysed by 4-oxalocrotonate tautomerase: dmpI.
  3-Oxo-OPC8-CoA <=> OPC6-CoA. OPC6-CoA + Acetyl-CoA <=> CoA + 3-Oxo-OPC8-CoA (R07891, EC 2.3.1.16). Catalysed by acetyl-CoA acyltransferase: fadI, fadA.
  3-Oxo-OPC6-CoA <=> OPC4-CoA. OPC4-CoA + Acetyl-CoA <=> CoA + 3-Oxo-OPC6-CoA (R07895, EC 2.3.1.16). Catalysed by acetyl-CoA acyltransferase: fadI, fadA.
  3-Oxo-OPC4-CoA <=> (+)-7-Isojasmonic acid CoA. (+)-7-Isojasmonic acid CoA + Acetyl-CoA <=> CoA + 3-Oxo-OPC4-CoA (R07899, EC 2.3.1.16). Catalysed by acetyl-CoA acyltransferase: fadI, fadA.
  2-Oxoglutarate <=> L-Glutamate. L-Glutamate + NADP+ + H2O <=> 2-Oxoglutarate + Ammonia + NADPH + H+ (R00248, EC 1.4.1.13, 1.4.1.4). Catalysed by glutamate dehydrogenase (NADP+): gdhA (BZ23_3439); glutamate synthase (NADPH) large chain: BZ23_3098; glutamate synthase (NADPH) small chain: BZ23_3099.
  Acetoacetyl-CoA + Acetyl-CoA <=> (S)-3-Hydroxy-3-methylglutaryl-CoA. (S)-3-Hydroxy-3-methylglutaryl-CoA + CoA <=> Acetyl-CoA + H2O + Acetoacetyl-CoA (R01978, EC 2.3.3.10). Catalysed by hydroxymethylglutaryl-CoA synthase: BZ23_1090.
  trans-Anhydromevalonate 5-phosphate <=> Isopentenyl phosphate. trans-Anhydromevalonate 5-phosphate <=> Isopentenyl phosphate + CO2 (R12895, EC 4.1.1.126). Catalysed by flavin prenyltransferase: BZ23_2191.
  5-Oxopentanoate <=> Glutarate. 5-Oxopentanoate + NAD+ + H2O <=> Glutarate + NADH + H+ (R02401, EC 1.2.1.20). Catalysed by succinate-semialdehyde dehydrogenase / glutarate-semialdehyde dehydrogenase: BZ23_3142, gabD.

The pathway described above: Metabolic pathways - Yersinia pseudotuberculosis 1
KEGG pathway ypc01100
